Boundary Conditions - Lipids in Homo sapiens
Subsystem of S1SBMLmodel (Benjamin-Reyes-S/MitoCore-curation-workflow), a genome-scale metabolic model of Homo sapiens. It holds 3 reactions.

- Phosphatidylcholine [cytosol] <=> Phosphatidylcholine [external]. PCHOLHSTDe Phosphatidylcholine, no gene assigned.
- Phosphatidylserine [external] <=> Phosphatidylserine [cytosol]. PSt3 Phosphatidylserine, no gene assigned.
- Phosphatidylethanolamine [external] <=> Phosphatidylethanolamine [cytosol]. PEt Phosphatidylethanolamine, no gene assigned.